Cardiolipin Biosynthesis CL(18:1(9Z)/20:5(5Z,8Z,11Z,14Z,17Z)/18:0/18:2(9Z,12Z)) (SMP0215762)

Organism: Homo sapiens
Category: Metabolite Pathway / Metabolic

Summary
Cardiolipin (CL) is an important component of the inner mitochondrial membrane where it constitutes about 20% of the total lipid composition. It is essential for the optimal function of numerous enzymes that are involved in mitochondrial energy metabolism (Wikipedia). Cardiolipin biosynthesis occurs mainly in the mitochondria, but there also exists an alternative synthesis route for CDP-diacylglycerol that takes place in the endoplasmic reticulum. This second route may supplement this pathway. All membrane-localized enzymes are coloured dark green in the image. First, dihydroxyacetone phosphate (or glycerone phosphate) from glycolysis is used by the cytosolic enzyme glycerol-3-phosphate dehydrogenase [NAD(+)] to synthesize sn-glycerol 3-phosphate. Second, the mitochondrial outer membrane enzyme glycerol-3-phosphate acyltransferase esterifies an acyl-group to the sn-1 position of sn-glycerol 3-phosphate to form 1-acyl-sn-glycerol 3-phosphate (lysophosphatidic acid or LPA). Third, the enzyme 1-acyl-sn-glycerol-3-phosphate acyltransferase converts LPA into phosphatidic acid (PA or 1,2-diacyl-sn-glycerol 3-phosphate) by esterifying an acyl-group to the sn-2 position of the glycerol backbone. PA is then transferred to the inner mitochondrial membrane to continue cardiolipin synthesis. Fourth, magnesium-dependent phosphatidate cytidylyltransferase catalyzes the conversion of PA into CDP-diacylglycerol. Fifth, CDP-diacylglycerol--glycerol-3-phosphate 3-phosphatidyltransferase synthesizes phosphatidylglycerophosphate (PGP). Sixth, phosphatidylglycerophosphatase and protein-tyrosine phosphatase dephosphorylates PGP to form phosphatidylglycerol (PG). Last, cardiolipin synthase catalyzes the synthesis of cardiolipin by transferring a phosphatidyl group from a second CDP-diacylglycerol to PG. It requires a divalent metal cation cofactor.

Proteins
Glycerol-3-phosphate dehydrogenase [NAD(+)], cytoplasmic (GPD1, P21695); 1-Acyl-sn-glycerol-3-phosphate acyltransferase epsilon (AGPAT5, Q9NUQ2); Phosphatidate cytidylyltransferase 2 (CDS2, O95674); CDP-diacylglycerol--glycerol-3-phosphate 3-phosphatidyltransferase, mitochondrial (PGS1, Q32NB8); Phosphatidylglycerophosphatase and protein-tyrosine phosphatase 1 (PTPMT1, Q8WUK0); Cardiolipin synthase (CRLS1, Q9UJA2); Glycerol-3-phosphate acyltransferase

Genes in the diagram
GPAM

Metabolites
CDP-DG(18:0/18:2(9Z,12Z)); CDP-DG(18:1(9Z)/20:5(5Z,8Z,11Z,14Z,17Z)); Coenzyme A; Cytidine monophosphate; Cytidine triphosphate; Dihydroxyacetone phosphate; Eicosapentaenoyl-CoA; Glycerol 3-phosphate; Hydrogen Ion; LysoPA(18:1(9Z)/0:0); NAD; NADH; Oleoyl-CoA; PA(18:1(9Z)/20:5(5Z,8Z,11Z,14Z,17Z)); PG(16:0/16:0); PGP(18:1(9Z)/20:5(5Z,8Z,11Z,14Z,17Z)); Phosphate; Pyrophosphate; Water

Reactions among these elements
1. Dihydroxyacetone phosphate + NADH => Glycerol 3-phosphate + NAD; catalyst: Glycerol-3-phosphate dehydrogenase [NAD(+)], cytoplasmic (GPD1)
2. CDP-DG(18:1(9Z)/20:5(5Z,8Z,11Z,14Z,17Z)) + Glycerol 3-phosphate => PGP(18:1(9Z)/20:5(5Z,8Z,11Z,14Z,17Z)) + Cytidine monophosphate; catalyst: CDP-diacylglycerol--glycerol-3-phosphate 3-phosphatidyltransferase, mitochondrial
3. Oleoyl-CoA + Glycerol 3-phosphate => Coenzyme A + LysoPA(18:1(9Z)/0:0); catalyst: Glycerol-3-phosphate acyltransferase (GPAM), glycerol-3-phosphate acyltransferase
4. LysoPA(18:1(9Z)/0:0) + Eicosapentaenoyl-CoA => Coenzyme A + PA(18:1(9Z)/20:5(5Z,8Z,11Z,14Z,17Z)); catalyst: 1-Acyl-sn-glycerol-3-phosphate acyltransferase epsilon

References
PMID 16678169, PMID 21173190, PMID 22409430, PMID 18238778, PMID 24549054, PMID 7772607, PMID 14702039, PMID 17974005